Butanoate metabolism in Staphylococcus aureus M0280
Subsystem of AGORA2 Staphylococcus aureus M0280, a genome-scale metabolic model of Staphylococcus aureus M0280, version 2.01. It holds 5 reactions and 5 genes.

- (S)-2-Acetolactate + H+ -> (R)-Acetoin + CO2 in the cytosol. acetolactate decarboxylase (EC 4.1.1.5), encoded by UGO_RS11475 or UGO_RS13390.
- (R)-Acetoin + CoA + NAD+ <-> Acetaldehyde + Acetyl-CoA + H+ + NADH in the cytosol. acetoin dehydrogenase complex (EC 2.3.1.190), no gene assigned.
- R R 2 3 Butanediol + NAD+ <-> (R)-Acetoin + H+ + NADH in the cytosol. R R butanediol dehydrogenase (EC 1.1.1.4), encoded by UGO_RS14520.
- crotonoyl-CoA(4-) + H+ + NADH <-> Butanoyl-CoA + NAD+ in the cytosol. acyl-CoA dehydrogenase (butanoyl-CoA) (EC 1.3.8.1), encoded by UGO_RS11845 or UGO_RS14760.
- H+ + trans-Hex-2-enoyl-CoA + NADH <-> Hexanoyl-CoA (n-C6:0CoA) + NAD+ in the cytosol. acyl-CoA dehydrogenase (hexanoyl-CoA) (EC 1.3.8.1), encoded by UGO_RS14760 or UGO_RS11845.